Path2Models BMID000000142379: Insect hormone biosynthesis
Organism: Pan paniscus
1 reaction and 1 gene.
The model assigns no subsystems; reactions are grouped by the KEGG pathway of their KEGG reaction, so a group may be only a fragment of its pathway. Arrows are two-way because the pipeline did not curate directions.

1. Cholesterol:NADP+ delta7-oxidoreductase (MNXR1552_i), EC 1.3.1.21
   H(+) + NADPH + cholesta-5,7-dien-3beta-ol <-> cholesterol + NADP(+)  (intracellular)
   Genes: DHCR7